A KEGG organism pathway
Organism: Halomonas sp. A020 (Prokaryotes > Bacteria > other Gammaproteobacteria > Halomonas)
Projected from a reference pathway through KEGG orthologs, so not all of it need apply to this organism.

## Reaction sequence 1
1. Nitrate => Nitrite. Nitrite + Acceptor + H2O <=> Nitrate + Reduced acceptor (R00798, EC 1.7.99.-). Catalysed by assimilatory nitrate reductase catalytic subunit: HaloA020_20110.
2. Nitrite => Ammonia. Ammonia + 3 NAD+ + 2 H2O <=> Nitrite + 3 NADH + 3 H+ (R00787, EC 1.7.1.15, 1.7.1.4). Catalysed by nitrite reductase (NADH) large subunit: nirB (HaloA020_20080); nitrite reductase (NADH) small subunit: HaloA020_20070; nitrite reductase [NAD(P)H] large subunit: HaloA020_20090. Alternatively: Ammonia + 3 NADP+ + 2 H2O <=> Nitrite + 3 NADPH + 3 H+ (R00789, EC 1.7.1.4). Catalysed by nitrite reductase [NAD(P)H] large subunit: HaloA020_20090.

Name of this pathway: Nitrogen cycle - Halomonas sp. A020
KEGG pathway haaz01310
Class: Pathway map
